One subsystem of AGORA2 Shigella dysenteriae CDC 74 1112, a genome-scale metabolic model of Shigella dysenteriae CDC 74 1112, version 2.01: 4 reactions and 4 genes.

1. Propanoate:CoA ligase (AMP-forming) irreversible
   ATP + proton + Propionate → Propinol adenylate + Diphosphate  (cytosol)
   Genes: SDB_RS07145 or SDB_RS07140 or SDB_RS29000

2. Propinol Adenylate:Coa Ligase (AMP-Forming) Ec:6.2.1.17 Ec:6.2.1.1
   Propinol adenylate + Coenzyme A ⇌ AMP + proton + Propanoyl-CoA  (cytosol)
   Genes: SDB_RS29000 or SDB_RS07140 or SDB_RS07145

3. Isocitrate:NADP+ Oxidoreductase (Decarboxylating) Ec:1.1.1.42
   Isocitrate + Nicotinamide adenine dinucleotide phosphate ⇌ oxalatosuccinate(3-) + proton + Nicotinamide adenine dinucleotide phosphate - reduced  (cytosol)
   Genes: SDB_RS11965

4. Oxalosuccinate:NADP+ Oxidoreductase (Decarboxylating) Ec:1.1.1.42
   oxalatosuccinate(3-) + proton → 2-Oxoglutarate + Carbon dioxide  (cytosol)
   Genes: SDB_RS11965

Subsystem: Unassigned